Transport, Inner Membrane in an organism or community that the file does not name (part 1 of 2)
Subsystem of 130 (SBRG/bigg_models), a genome-scale metabolic model of an organism or community that the file does not name. It holds 336 reactions and 251 genes.

- 1,2-Diacyl-sn-glycerol (didodecanoyl, n-C12:0) [periplasm] => 1,2-Diacyl-sn-glycerol (didodecanoyl, n-C12:0) [cytosol]. 1,2 diacylglycerol transport via flipping (periplasm to cytoplasm, n-C12:0), no gene assigned.
- 1,2-Diacyl-sn-glycerol (ditetradecanoyl, n-C14:0) [periplasm] => 1,2-Diacyl-sn-glycerol (ditetradecanoyl, n-C14:0) [cytosol]. 1,2 diacylglycerol transport via flipping (periplasm to cytoplasm, n-C14:0), no gene assigned.
- 1,2-Diacyl-sn-glycerol (ditetradec-7-enoyl, n-C14:1) [periplasm] => 1,2-Diacyl-sn-glycerol (ditetradec-7-enoyl, n-C14:1) [cytosol]. 1,2 diacylglycerol transport via flipping (periplasm to cytoplasm, n-C14:1), no gene assigned.
- 1,2-Diacyl-sn-glycerol (dihexadecanoyl, n-C16:0) [periplasm] => 1,2-Diacyl-sn-glycerol (dihexadecanoyl, n-C16:0) [cytosol]. 1,2 diacylglycerol transport via flipping (periplasm to cytoplasm, n-C16:0), no gene assigned.
- 1,2-Diacyl-sn-glycerol (dihexadec-9-enoyl, n-C16:1) [periplasm] => 1,2-Diacyl-sn-glycerol (dihexadec-9-enoyl, n-C16:1) [cytosol]. 1,2 diacylglycerol transport via flipping (periplasm to cytoplasm, n-C16:1), no gene assigned.
- 1,2-Diacyl-sn-glycerol (dioctadecanoyl, n-C18:0) [periplasm] => 1,2-Diacyl-sn-glycerol (dioctadecanoyl, n-C18:0) [cytosol]. 1,2 diacylglycerol transport via flipping (periplasm to cytoplasm, n-C18:0), no gene assigned.
- 1,2-Diacyl-sn-glycerol (dioctadec-11-enoyl, n-C18:1) [periplasm] => 1,2-Diacyl-sn-glycerol (dioctadec-11-enoyl, n-C18:1) [cytosol]. 1,2 diacylglycerol transport via flipping (periplasm to cytoplasm, n-C18:1), no gene assigned.
- (R)-Propane-1,2-diol [periplasm] <=> (R)-Propane-1,2-diol [cytosol]. (R)-Propane-1,2-diol facilitated transport (periplasm), no gene assigned.
- (S)-Propane-1,2-diol [periplasm] <=> (S)-Propane-1,2-diol [cytosol]. (S)-Propane-1,2-diol facilitated transport (periplasm), no gene assigned.
- 1,4-alpha-D-glucan [periplasm] + ATP [cytosol] + H2O [cytosol] => ADP [cytosol] + Phosphate [cytosol] + 1,4-alpha-D-glucan [cytosol] + H+ [cytosol]. 1,4-alpha-D-glucan transport via ABC system (periplasm), encoded by ECDH1ME8569_3890 and ECDH1ME8569_3889 and ECDH1ME8569_3888 and ECDH1ME8569_3891.
- H+ [periplasm] + 2,3-diaminopropionate [periplasm] => H+ [cytosol] + 2,3-diaminopropionate [cytosol]. 2,3-diaminopropionate transport in via proton symport, no gene assigned.
- 2-dodecanoyl-sn-glycerol 3-phosphate [periplasm] => 2-dodecanoyl-sn-glycerol 3-phosphate [cytosol]. 2-Acyl-sn-glycero-3-phosphatidate (n-C12:0) transporter via facilitated diffusion (periplasm), encoded by ECDH1ME8569_2742.
- 2-tetradecanoyl-sn-glycerol 3-phosphate [periplasm] => 2-tetradecanoyl-sn-glycerol 3-phosphate [cytosol]. 2-Acyl-sn-glycero-3-phosphatidate (n-C14:0) transporter via facilitated diffusion (periplasm), encoded by ECDH1ME8569_2742.
- 2-tetradec-7-enoyl-sn-glycerol 3-phosphate [periplasm] => 2-tetradec-7-enoyl-sn-glycerol 3-phosphate [cytosol]. 2-Acyl-sn-glycero-3-phosphatidate (n-C14:1) transporter via facilitated diffusion (periplasm), encoded by ECDH1ME8569_2742.
- 2-hexadecanoyl-sn-glycerol 3-phosphate [periplasm] => 2-hexadecanoyl-sn-glycerol 3-phosphate [cytosol]. 2-Acyl-sn-glycero-3-phosphatidate (n-C16:0) transporter via facilitated diffusion (periplasm), encoded by ECDH1ME8569_2742.
- 2-hexadec-9-enoyl-sn-glycerol 3-phosphate [periplasm] => 2-hexadec-9-enoyl-sn-glycerol 3-phosphate [cytosol]. 2-Acyl-sn-glycero-3-phosphatidate (n-C16:1) transporter via facilitated diffusion (periplasm), encoded by ECDH1ME8569_2742.
- 2-octadecanoyl-sn-glycerol 3-phosphate [periplasm] => 2-octadecanoyl-sn-glycerol 3-phosphate [cytosol]. 2-Acyl-sn-glycero-3-phosphatidate (n-C18:0) transporter via facilitated diffusion (periplasm), encoded by ECDH1ME8569_2742.
- 2-octadec-11-enoyl-sn-glycerol 3-phosphate [periplasm] => 2-octadec-11-enoyl-sn-glycerol 3-phosphate [cytosol]. 2-Acyl-sn-glycero-3-phosphatidate (n-C18:1) transporter via facilitated diffusion (periplasm), encoded by ECDH1ME8569_2742.
- 2-Acyl-sn-glycero-3-phosphoethanolamine (n-C12:0) [periplasm] => 2-Acyl-sn-glycero-3-phosphoethanolamine (n-C12:0) [cytosol]. 2-Acyl-sn-glycero-3-phosphoethanolamine (n-C12:0) transporter via facilitated diffusion (periplasm), encoded by ECDH1ME8569_2742.
- 2-Acyl-sn-glycero-3-phosphoethanolamine (n-C14:0) [periplasm] => 2-Acyl-sn-glycero-3-phosphoethanolamine (n-C14:0) [cytosol]. 2-Acyl-sn-glycero-3-phosphoethanolamine (n-C14:0) transporter via facilitated diffusion (periplasm), encoded by ECDH1ME8569_2742.
- 2-Acyl-sn-glycero-3-phosphoethanolamine (n-C14:1) [periplasm] => 2-Acyl-sn-glycero-3-phosphoethanolamine (n-C14:1) [cytosol]. 2-Acyl-sn-glycero-3-phosphoethanolamine (n-C14:1) transporter via facilitated diffusion (periplasm), encoded by ECDH1ME8569_2742.
- 2-Acyl-sn-glycero-3-phosphoethanolamine (n-C16:0) [periplasm] => 2-Acyl-sn-glycero-3-phosphoethanolamine (n-C16:0) [cytosol]. 2-Acyl-sn-glycero-3-phosphoethanolamine (n-C16:0) transporter via facilitated diffusion (periplasm), encoded by ECDH1ME8569_2742.
- 2-Acyl-sn-glycero-3-phosphoethanolamine (n-C16:1) [periplasm] => 2-Acyl-sn-glycero-3-phosphoethanolamine (n-C16:1) [cytosol]. 2-Acyl-sn-glycero-3-phosphoethanolamine (n-C16:1) transporter via facilitated diffusion (periplasm), encoded by ECDH1ME8569_2742.
- 2-Acyl-sn-glycero-3-phosphoethanolamine (n-C18:0) [periplasm] => 2-Acyl-sn-glycero-3-phosphoethanolamine (n-C18:0) [cytosol]. 2-Acyl-sn-glycero-3-phosphoethanolamine (n-C18:0) transporter via facilitated diffusion (periplasm), encoded by ECDH1ME8569_2742.
- 2-Acyl-sn-glycero-3-phosphoethanolamine (n-C18:1) [periplasm] => 2-Acyl-sn-glycero-3-phosphoethanolamine (n-C18:1) [cytosol]. 2-Acyl-sn-glycero-3-phosphoethanolamine (n-C18:1) transporter via facilitated diffusion (periplasm), encoded by ECDH1ME8569_2742.
- 2-Acyl-sn-glycero-3-phosphoglycerol (n-C12:0) [periplasm] => 2-Acyl-sn-glycero-3-phosphoglycerol (n-C12:0) [cytosol]. 2-Acyl-sn-glycero-3-phosphoglycerol (n-C12:0) transporter via facilitated diffusion (periplasm), encoded by ECDH1ME8569_2742.
- 2-Acyl-sn-glycero-3-phosphoglycerol (n-C14:0) [periplasm] => 2-Acyl-sn-glycero-3-phosphoglycerol (n-C14:0) [cytosol]. 2-Acyl-sn-glycero-3-phosphoglycerol (n-C14:0) transporter via facilitated diffusion (periplasm), encoded by ECDH1ME8569_2742.
- 2-Acyl-sn-glycero-3-phosphoglycerol (n-C14:1) [periplasm] => 2-Acyl-sn-glycero-3-phosphoglycerol (n-C14:1) [cytosol]. 2-Acyl-sn-glycero-3-phosphoglycerol (n-C14:1) transporter via facilitated diffusion (periplasm), encoded by ECDH1ME8569_2742.
- 2-Acyl-sn-glycero-3-phosphoglycerol (n-C16:0) [periplasm] => 2-Acyl-sn-glycero-3-phosphoglycerol (n-C16:0) [cytosol]. 2-Acyl-sn-glycero-3-phosphoglycerol (n-C16:0) transporter via facilitated diffusion (periplasm), encoded by ECDH1ME8569_2742.
- 2-Acyl-sn-glycero-3-phosphoglycerol (n-C16:1) [periplasm] => 2-Acyl-sn-glycero-3-phosphoglycerol (n-C16:1) [cytosol]. 2-Acyl-sn-glycero-3-phosphoglycerol (n-C16:1) transporter via facilitated diffusion (periplasm), encoded by ECDH1ME8569_2742.
- 2-Acyl-sn-glycero-3-phosphoglycerol (n-C18:0) [periplasm] => 2-Acyl-sn-glycero-3-phosphoglycerol (n-C18:0) [cytosol]. 2-Acyl-sn-glycero-3-phosphoglycerol (n-C18:0) transporter via facilitated diffusion (periplasm), encoded by ECDH1ME8569_2742.
- 2-Acyl-sn-glycero-3-phosphoglycerol (n-C18:1) [periplasm] => 2-Acyl-sn-glycero-3-phosphoglycerol (n-C18:1) [cytosol]. 2-Acyl-sn-glycero-3-phosphoglycerol (n-C18:1) transporter via facilitated diffusion (periplasm), encoded by ECDH1ME8569_2742.
- 3-Hydroxypropanoate [cytosol] + H+ [cytosol] => H+ [periplasm] + 3-Hydroxypropanoate [periplasm]. 3-hydroxypropionate transport via proton symport (periplasm), no gene assigned.
- 5-Dehydro-D-gluconate [periplasm] + H+ [periplasm] <=> 5-Dehydro-D-gluconate [cytosol] + H+ [cytosol]. 5-Dehydro-D-gluconate transport via proton symport, reversible (periplasm), encoded by ECDH1ME8569_4119.
- 5-Methylthio-D-ribose [cytosol] + H+ [cytosol] => 5-Methylthio-D-ribose [periplasm] + H+ [periplasm]. 5-Methylthio-D-ribose transport via proton symport (periplasm), no gene assigned.
- Acetoacetate [periplasm] + H+ [periplasm] <=> Acetoacetate [cytosol] + H+ [cytosol]. Acetoacetate transport via proton symport  (periplasm), encoded by ECDH1ME8569_2158.
- Acetaldehyde [periplasm] <=> Acetaldehyde [cytosol]. Acetaldehyde reversible transport (periplasm), spontaneous (no gene).
- Phosphoenolpyruvate [cytosol] + N-Acetyl-D-glucosamine [periplasm] => N-Acetyl-D-glucosamine 6-phosphate [cytosol] + Pyruvate [cytosol]. N-Acetyl-D-glucosamine transport via PEP:Pyr PTS  (periplasm), encoded by (ECDH1ME8569_2351 and ECDH1ME8569_1036 and ECDH1ME8569_2349 and ECDH1ME8569_2350) or (ECDH1ME8569_0637 and ECDH1ME8569_2349 and ECDH1ME8569_2350).
- H+ [periplasm] + Pyruvate [periplasm] <=> Pyruvate [cytosol] + H+ [cytosol]. Pyruvate reversible transport via proton symport (periplasm), no gene assigned.
- N-Acetyl-D-mannosamine [periplasm] + Phosphoenolpyruvate [cytosol] => Pyruvate [cytosol] + N-Acetyl-D-mannosamine 6-phosphate [cytosol]. N-acetyl-D-mannosamine transport via PTS  (periplasm), encoded by ECDH1ME8569_1762 and ECDH1ME8569_1763 and ECDH1ME8569_1764 and ECDH1ME8569_2349 and ECDH1ME8569_2350.
- N-Acetylmuramate [periplasm] + Phosphoenolpyruvate [cytosol] => Pyruvate [cytosol] + N-acetylmuramate 6-phosphate [cytosol]. N-acetylmuramate transport via PEP:Pyr PTS (periplasm), encoded by ECDH1ME8569_2351 and ECDH1ME8569_2363 and ECDH1ME8569_2349 and ECDH1ME8569_2350.
- N-Acetylneuraminate [periplasm] + H+ [periplasm] => N-Acetylneuraminate [cytosol] + H+ [cytosol]. N-acetylneuraminate proton symport (periplasm), encoded by ECDH1ME8569_3112.
- O-Acetyl-L-serine [cytosol] => O-Acetyl-L-serine [periplasm]. O-Acetyl-L-serine export via facilitated transport, encoded by ECDH1ME8569_2505 or ECDH1ME8569_1476.
- Acetate [periplasm] + H+ [periplasm] <=> Acetate [cytosol] + H+ [cytosol]. Acetate reversible transport via proton symport (periplasm), no gene assigned.
- Sodium [periplasm] + Acetate [periplasm] => Acetate [cytosol] + Sodium [cytosol]. Na+/Acetate symport (periplasm), encoded by ECDH1ME8569_3925.
- H+ [periplasm] + Adenine [periplasm] <=> H+ [cytosol] + Adenine [cytosol]. Adenine transport via proton symport (reversible) (periplasm), encoded by ECDH1ME8569_3539 or ECDH1ME8569_3549.
- Adenosine [periplasm] + H+ [periplasm] => Adenosine [cytosol] + H+ [cytosol]. Adenosine transport in via proton symport (periplasm), encoded by ECDH1ME8569_2864 or ECDH1ME8569_2331.
- Adenosine [periplasm] + H+ [periplasm] <=> H+ [cytosol] + Adenosine [cytosol]. ADNt2rpp, encoded by ECDH1ME8569_2339.
- H2O [cytosol] + ATP [cytosol] + Adenosylcobalamin [periplasm] => Phosphate [cytosol] + H+ [cytosol] + Adenosylcobalamin [cytosol] + ADP [cytosol]. Adenosylcobalamin transport via ABC system (periplasm), encoded by ECDH1ME8569_1655 and ECDH1ME8569_1653 and ECDH1ME8569_0152.
- H+ [periplasm] + 2-Oxoglutarate [periplasm] <=> H+ [cytosol] + 2-Oxoglutarate [cytosol]. 2-oxoglutarate reversible transport via symport (periplasm), encoded by ECDH1ME8569_2514.
- ATP [cytosol] + D-Alanyl-D-alanine [periplasm] + H2O [cytosol] => D-Alanyl-D-alanine [cytosol] + H+ [cytosol] + Phosphate [cytosol] + ADP [cytosol]. D-alanyl-D-alanine (DalaDala) transport via ABC system (periplasm), encoded by (ECDH1ME8569_1430 and ECDH1ME8569_1429 and ECDH1ME8569_1428 and ECDH1ME8569_1427 and ECDH1ME8569_1426) or (ECDH1ME8569_3424 and ECDH1ME8569_3423 and ECDH1ME8569_3422 and ECDH1ME8569_3421 and ECDH1ME8569_3420).
- ATP [cytosol] + L-Alanine [periplasm] + H2O [cytosol] => L-Alanine [cytosol] + Phosphate [cytosol] + H+ [cytosol] + ADP [cytosol]. L-alanine transport via ABC system (periplasm), encoded by ECDH1ME8569_3331 and ECDH1ME8569_3332 and ECDH1ME8569_3334 and ECDH1ME8569_3337 and ECDH1ME8569_3333.
- L-Alanine [periplasm] + H+ [periplasm] <=> H+ [cytosol] + L-Alanine [cytosol]. ALAt2rpp, no gene assigned.
- H+ [periplasm] + L-Alanine [periplasm] => H+ [cytosol] + L-Alanine [cytosol]. L-alanine transport in via proton symport (periplasm), encoded by ECDH1ME8569_4065.
- Sodium [periplasm] + L-Alanine [periplasm] => L-Alanine [cytosol] + Sodium [cytosol]. L-alanine transport in via sodium symport (periplasm), encoded by ECDH1ME8569_0007.
- Allantoin [periplasm] + H+ [periplasm] <=> Allantoin [cytosol] + H+ [cytosol]. Allantoin transport in via proton symport (periplasm), encoded by ECDH1ME8569_0495.
- H2O [cytosol] + ATP [cytosol] + D-Allose [periplasm] => ADP [cytosol] + Phosphate [cytosol] + D-Allose [cytosol] + H+ [cytosol]. D-allose transport via ABC system (periplasm), encoded by ECDH1ME8569_3946 and ECDH1ME8569_3947 and ECDH1ME8569_3945.
- ATP [cytosol] + Aerobactin [periplasm] + H2O [cytosol] => Aerobactin [cytosol] + Phosphate [cytosol] + ADP [cytosol] + H+ [cytosol]. Aerobactin transport via ABC system (periplasm), encoded by ECDH1ME8569_0147 and ECDH1ME8569_0145 and ECDH1ME8569_0146.
- Phosphoenolpyruvate [cytosol] + Arbutin [periplasm] => Arbutin 6-phosphate [cytosol] + Pyruvate [cytosol]. Arbutin transport via PEP:Pyr PTS (periplasm), encoded by (ECDH1ME8569_3610 and ECDH1ME8569_2349 and ECDH1ME8569_2350) or (ECDH1ME8569_2625 and ECDH1ME8569_2349 and ECDH1ME8569_2350).
- L-Ascorbate [periplasm] + Phosphoenolpyruvate [cytosol] => Pyruvate [cytosol] + L-ascorbate-6-phosphate [cytosol]. L-ascorbate transport via PEP:Pyr PTS (periplasm), encoded by ECDH1ME8569_2349 and ECDH1ME8569_2350 and ECDH1ME8569_4052 and ECDH1ME8569_4051 and ECDH1ME8569_4050.
- H2O [cytosol] + ATP [cytosol] + L-Asparagine [periplasm] => ADP [cytosol] + H+ [cytosol] + L-Asparagine [cytosol] + Phosphate [cytosol]. L-asparagine transport via ABC system (periplasm), no gene assigned.
- L-Asparagine [periplasm] + H+ [periplasm] <=> H+ [cytosol] + L-Asparagine [cytosol]. L-asparagine reversible transport via proton symport (periplasm), encoded by ECDH1ME8569_1396.
- H2O [cytosol] + arsenite [cytosol] + ATP [cytosol] => arsenite [periplasm] + ADP [cytosol] + H+ [cytosol] + Phosphate [cytosol]. Arsenite efflux via ATP hydrolysis (periplasm) (EC 3.6.3.16), encoded by ECDH1ME8569_3381.
- L-Aspartate [periplasm] + ATP [cytosol] + H2O [cytosol] => ADP [cytosol] + Phosphate [cytosol] + H+ [cytosol] + L-Aspartate [cytosol]. L-aspartate transport via ABC system (periplasm) (EC 3.6.3.21), encoded by ECDH1ME8569_0624 and ECDH1ME8569_0623 and ECDH1ME8569_0622 and ECDH1ME8569_0621.
- L-Aspartate [periplasm] + H+ [periplasm] <=> H+ [cytosol] + L-Aspartate [cytosol]. ASPt2rpp, no gene assigned.
- L-Aspartate [periplasm] + 2 H+ [periplasm] => 2 H+ [cytosol] + L-Aspartate [cytosol]. Aspartate transport via proton symport (2 H) (periplasm), encoded by ECDH1ME8569_3407.
- L-Aspartate [periplasm] + 3 H+ [periplasm] => 3 H+ [cytosol] + L-Aspartate [cytosol]. L-asparate transport via proton symport (3 H) (periplasm), encoded by ECDH1ME8569_3996 or ECDH1ME8569_3982.
- H+ [periplasm] + L-Aspartate [periplasm] => L-Aspartate [cytosol] + H+ [cytosol]. L-aspartate transport in via proton symport (periplasm), encoded by ECDH1ME8569_3935.
- beta-Alanine [periplasm] + H+ [periplasm] => beta-Alanine [cytosol] + H+ [cytosol]. Beta-alanine transport in via proton symport (periplasm), encoded by ECDH1ME8569_4065.
- Biotin [periplasm] + H+ [periplasm] => Biotin [cytosol] + H+ [cytosol]. Biotin transport via proton symport (periplasm), no gene assigned.
- H2O [cytosol] + ATP [cytosol] + butanesulfonate [periplasm] => Phosphate [cytosol] + butanesulfonate [cytosol] + H+ [cytosol] + ADP [cytosol]. Butanesulfonate transport via ABC system (periplasm), encoded by (ECDH1ME8569_0887 and ECDH1ME8569_0884 and ECDH1ME8569_0885) or (ECDH1ME8569_0352 and ECDH1ME8569_0353 and ECDH1ME8569_0354).
- Butyrate (n-C4:0) [periplasm] + H+ [periplasm] <=> H+ [cytosol] + Butyrate (n-C4:0) [cytosol]. Butyrate transport via proton symport, reversible (periplasm), encoded by ECDH1ME8569_2158.
- H2O [cytosol] + Cobinamide [periplasm] + ATP [cytosol] => Cobinamide [cytosol] + Phosphate [cytosol] + H+ [cytosol] + ADP [cytosol]. Cobinamide transport via ABC system (uptake, periplasm) (EC 3.6.3.33), encoded by ECDH1ME8569_1655 and ECDH1ME8569_1653 and ECDH1ME8569_0152.
- H2O [cytosol] + ATP [cytosol] + Cob(I)alamin [periplasm] => ADP [cytosol] + Phosphate [cytosol] + Cob(I)alamin [cytosol] + H+ [cytosol]. Cob(1)alamin transport via ABC system (periplasm) (EC 3.6.3.33), encoded by ECDH1ME8569_1655 and ECDH1ME8569_1653 and ECDH1ME8569_0152.
- Cys-Gly [periplasm] + H2O [cytosol] + ATP [cytosol] => Phosphate [cytosol] + ADP [cytosol] + H+ [cytosol] + Cys-Gly [cytosol]. L-Cysteinylglycine (Cys-Gly) transport via ABC system (periplasm), encoded by ECDH1ME8569_3424 and ECDH1ME8569_3423 and ECDH1ME8569_3422 and ECDH1ME8569_3421 and ECDH1ME8569_3420.
- H2O [cytosol] + Choline [periplasm] + ATP [cytosol] => H+ [cytosol] + Choline [cytosol] + Phosphate [cytosol] + ADP [cytosol]. Choline transport via ABC system (periplasm), encoded by ECDH1ME8569_2064 and ECDH1ME8569_2065 and ECDH1ME8569_2066 and ECDH1ME8569_2067.
- H+ [periplasm] + Choline [periplasm] => Choline [cytosol] + H+ [cytosol]. Choline transport via proton symport (periplasm), encoded by ECDH1ME8569_0302 or ECDH1ME8569_1745.
- Phosphoenolpyruvate [cytosol] + N,N'-diacetylchitobiose [periplasm] => Pyruvate [cytosol] + diacetylchitobiose-6-phosphate [cytosol]. Chitobiose transport via PEP:Pyr PTS (periplasm), encoded by ECDH1ME8569_2350.
- CO2 [periplasm] <=> CO2 [cytosol]. CO2 transporter via diffusion (periplasm), spontaneous (no gene).
- H2O [cytosol] + coprogen [periplasm] + ATP [cytosol] => Phosphate [cytosol] + coprogen [cytosol] + H+ [cytosol] + ADP [cytosol]. Coprogen transport via ABC system (periplasm), encoded by ECDH1ME8569_0147 and ECDH1ME8569_0145 and ECDH1ME8569_0146.
- L-Carnitine [periplasm] + H2O [cytosol] + ATP [cytosol] => Phosphate [cytosol] + L-Carnitine [cytosol] + H+ [cytosol] + ADP [cytosol]. L-carnitine transport via ABC system (periplasm), encoded by ECDH1ME8569_2593 and ECDH1ME8569_2594 and ECDH1ME8569_2595.
- L-Carnitine [periplasm] + H+ [periplasm] <=> H+ [cytosol] + L-Carnitine [cytosol]. L-carnitine outward transport (H+ antiport), encoded by ECDH1ME8569_3970.
- L-Carnitine [periplasm] + gamma-butyrobetaine [cytosol] => gamma-butyrobetaine [periplasm] + L-Carnitine [cytosol]. Carnitine/butyrobetaine antiporter (periplasm), encoded by ECDH1ME8569_0039.
- Cytosine [periplasm] + H+ [periplasm] => Cytosine [cytosol] + H+ [cytosol]. Cytosine transport in via proton symport (periplasm), encoded by ECDH1ME8569_0323.
- H2O [cytosol] + ATP [cytosol] + crotonobetaine [periplasm] => Phosphate [cytosol] + H+ [cytosol] + ADP [cytosol] + crotonobetaine [cytosol]. Crotonobetaine transport via ABC system (periplasm), encoded by ECDH1ME8569_2593 and ECDH1ME8569_2594 and ECDH1ME8569_2595.
- H+ [periplasm] + crotonobetaine [periplasm] <=> H+ [cytosol] + crotonobetaine [cytosol]. Cronobetaine outward transport (H+ antiport), encoded by ECDH1ME8569_3970.
- H+ [periplasm] + Cyanate [periplasm] => H+ [cytosol] + Cyanate [cytosol]. Cyanate transport via proton symport (periplasm), encoded by ECDH1ME8569_0328.
- H2O [cytosol] + ATP [cytosol] + D-Cysteine [periplasm] => H+ [cytosol] + D-Cysteine [cytosol] + Phosphate [cytosol] + ADP [cytosol]. D-cysteine uptake via ABC system (periplasm), no gene assigned.
- Cytidine [periplasm] + H+ [periplasm] => Cytidine [cytosol] + H+ [cytosol]. Cytidine transport in via proton symport (periplasm), encoded by ECDH1ME8569_2331 or ECDH1ME8569_2864.
- H+ [periplasm] + Cytidine [periplasm] <=> H+ [cytosol] + Cytidine [cytosol]. CYTDt2rpp, encoded by ECDH1ME8569_2339.
- H+ [periplasm] + D-Lactate [periplasm] <=> D-Lactate [cytosol] + H+ [cytosol]. D-LACt2pp, encoded by ECDH1ME8569_3488 or ECDH1ME8569_2874.
- Deoxyadenosine [periplasm] + H+ [periplasm] => Deoxyadenosine [cytosol] + H+ [cytosol]. Deoxyadenosine transport in via proton symport (periplasm), encoded by ECDH1ME8569_2864 or ECDH1ME8569_2331.
- H+ [periplasm] + D-Alanine [periplasm] => H+ [cytosol] + D-Alanine [cytosol]. D-alanine transport in via proton symport (periplasm), encoded by ECDH1ME8569_4065.
- H2O [cytosol] + ATP [cytosol] + meso-2,6-Diaminoheptanedioate [periplasm] => Phosphate [cytosol] + meso-2,6-Diaminoheptanedioate [cytosol] + H+ [cytosol] + ADP [cytosol]. M-diaminopimelic acid ABC transport (periplasm), no gene assigned.
- H+ [periplasm] + Deoxycytidine [periplasm] => H+ [cytosol] + Deoxycytidine [cytosol]. Deoxycytidine transport in via proton symport (periplasm), encoded by ECDH1ME8569_2331 or ECDH1ME8569_2864.
- H+ [periplasm] + 2-Dehydro-3-deoxy-D-gluconate [periplasm] <=> H+ [cytosol] + 2-Dehydro-3-deoxy-D-gluconate [cytosol]. 2-dehydro-3-deoxy-D-gluconate transport via proton symport, reversible (periplasm), encoded by ECDH1ME8569_3779.
- H+ [periplasm] + Deoxyguanosine [periplasm] => H+ [cytosol] + Deoxyguanosine [cytosol]. Deoxyguanosine transport in via proton symport (periplasm), encoded by ECDH1ME8569_2864.
- Dihydroxyacetone [periplasm] <=> Dihydroxyacetone [cytosol]. Dihydroxyacetone transport via facilitated diffusion (periplasm), no gene assigned.
- H+ [periplasm] + Deoxyinosine [periplasm] => H+ [cytosol] + Deoxyinosine [cytosol]. Deoxyinosine transport in via proton symport (periplasm), encoded by ECDH1ME8569_2864.
- Dimethyl sulfoxide [periplasm] <=> Dimethyl sulfoxide [cytosol]. Dimethyl sulfoxide transport via diffusion (periplasm), spontaneous (no gene).
- H+ [periplasm] + D-Serine [periplasm] => H+ [cytosol] + D-Serine [cytosol]. D-serine transport in via proton symport (periplasm), encoded by ECDH1ME8569_4065.
- H+ [periplasm] + Deoxyuridine [periplasm] => H+ [cytosol] + Deoxyuridine [cytosol]. Deoxyuridine transport in via proton symport (periplasm), encoded by ECDH1ME8569_2864 or ECDH1ME8569_2331.
- Ethanolamine [periplasm] + H+ [periplasm] => Ethanolamine [cytosol] + H+ [cytosol]. Ethanolamine transport in via proton symport, no gene assigned.
- ethanesulfonate [periplasm] + H2O [cytosol] + ATP [cytosol] => H+ [cytosol] + ethanesulfonate [cytosol] + Phosphate [cytosol] + ADP [cytosol]. Ethanesulfonate transport via ABC system (periplasm), encoded by ECDH1ME8569_0887 and ECDH1ME8569_0884 and ECDH1ME8569_0885.
- Ethanol [periplasm] <=> Ethanol [cytosol]. Ethanol reversible transport via diffusion (periplasm), spontaneous (no gene).
- D-Fructose 6-phosphate [periplasm] + 2 Phosphate [cytosol] => D-Fructose 6-phosphate [cytosol] + 2 Phosphate [periplasm]. Fructose-6-phosphate transport via phosphate antiport (periplasm), encoded by ECDH1ME8569_3551.
- Formaldehyde [periplasm] <=> Formaldehyde [cytosol]. Formaldehyde transport via diffusion (periplasm), spontaneous (no gene).
- Enterochelin [cytosol] + H+ [periplasm] => H+ [cytosol] + Enterochelin [periplasm]. Enterochelin transport (secretion), encoded by ECDH1ME8569_0561.
- H+ [periplasm] + fructoselysine [periplasm] => fructoselysine [cytosol] + H+ [cytosol]. Fructoselysine transport via proton symport (periplasm), encoded by ECDH1ME8569_3250.
- D-Fructuronate [periplasm] + H+ [periplasm] <=> H+ [cytosol] + D-Fructuronate [cytosol]. D-fructuronate transport via proton symport, reversible (periplasm), encoded by ECDH1ME8569_4179.
- D-Fructose [periplasm] + Phosphoenolpyruvate [cytosol] => D-Fructose 6-phosphate [cytosol] + Pyruvate [cytosol]. Fructose transport via PEP:Pyr PTS (f6p generating) (periplasm), encoded by ECDH1ME8569_1762 and ECDH1ME8569_1763 and ECDH1ME8569_1764 and ECDH1ME8569_2349 and ECDH1ME8569_2350.
- D-Fructose [periplasm] + Phosphoenolpyruvate [cytosol] => D-Fructose 1-phosphate [cytosol] + Pyruvate [cytosol]. D-fructose transport via PEP:Pyr PTS (periplasm), encoded by ECDH1ME8569_2103 and ECDH1ME8569_2105 and ECDH1ME8569_2349 and ECDH1ME8569_2350.
- L-Fucose [periplasm] + H+ [periplasm] <=> L-Fucose [cytosol] + H+ [cytosol]. L-fucose transport via proton symport (periplasm), encoded by ECDH1ME8569_2711.
- Fumarate [periplasm] + 2 H+ [periplasm] => Fumarate [cytosol] + 2 H+ [cytosol]. Fumarate transport via proton symport (2 H) (periplasm), encoded by ECDH1ME8569_3407.
- 3 H+ [periplasm] + Fumarate [periplasm] => 3 H+ [cytosol] + Fumarate [cytosol]. Fumarate transport via proton symport (3 H) (periplasm), encoded by ECDH1ME8569_3996 or ECDH1ME8569_3982 or ECDH1ME8569_o0007.
- sn-Glycero-3-phosphocholine [periplasm] + H2O [cytosol] + ATP [cytosol] => Phosphate [cytosol] + H+ [cytosol] + ADP [cytosol] + sn-Glycero-3-phosphocholine [cytosol]. Sn-glycerol-3-phosphocholine transport via ABC system (periplasm), encoded by ECDH1ME8569_3329 and ECDH1ME8569_3330 and ECDH1ME8569_3327 and ECDH1ME8569_3328.
- ATP [cytosol] + sn-Glycero-3-phosphoethanolamine [periplasm] + H2O [cytosol] => H+ [cytosol] + ADP [cytosol] + Phosphate [cytosol] + sn-Glycero-3-phosphoethanolamine [cytosol]. Sn-glycerol-3-phosphoethanolamine transport via ABC system (periplasm), encoded by ECDH1ME8569_3329 and ECDH1ME8569_3330 and ECDH1ME8569_3327 and ECDH1ME8569_3328.
- ATP [cytosol] + Glycerophosphoglycerol [periplasm] + H2O [cytosol] => Glycerophosphoglycerol [cytosol] + H+ [cytosol] + Phosphate [cytosol] + ADP [cytosol]. Sn-glycerol-3-phosphoglycerol transport via ABC system (periplasm), encoded by ECDH1ME8569_3329 and ECDH1ME8569_3330 and ECDH1ME8569_3327 and ECDH1ME8569_3328.
- H2O [cytosol] + ATP [cytosol] + sn-Glycero-3-phospho-1-inositol [periplasm] => Phosphate [cytosol] + sn-Glycero-3-phospho-1-inositol [cytosol] + H+ [cytosol] + ADP [cytosol]. Sn-glycerol-3-phosphoethanolamine transport via ABC system (periplasm), encoded by ECDH1ME8569_3329 and ECDH1ME8569_3330 and ECDH1ME8569_3327 and ECDH1ME8569_3328.
- Glycerophosphoserine [periplasm] + H2O [cytosol] + ATP [cytosol] => Phosphate [cytosol] + ADP [cytosol] + H+ [cytosol] + Glycerophosphoserine [cytosol]. Sn-glycerol-3-phosphoserine transport via ABC system (periplasm), encoded by ECDH1ME8569_3329 and ECDH1ME8569_3330 and ECDH1ME8569_3327 and ECDH1ME8569_3328.
- 2 Phosphate [cytosol] + D-Glucose 6-phosphate [periplasm] => D-Glucose 6-phosphate [cytosol] + 2 Phosphate [periplasm]. Glucose-6-phosphate transport via phosphate antiport (periplasm), encoded by ECDH1ME8569_3551.
- L-Galactonate [periplasm] + H+ [periplasm] => L-Galactonate [cytosol] + H+ [cytosol]. L-galactonate transport via proton symport (periplasm), encoded by ECDH1ME8569_4213.
- D-Galactonate [periplasm] + H+ [periplasm] => H+ [cytosol] + D-Galactonate [cytosol]. D-galactonate transport via proton symport (periplasm), encoded by ECDH1ME8569_3578.
- D-Galactarate [periplasm] + H+ [periplasm] <=> H+ [cytosol] + D-Galactarate [cytosol]. D-galactarte transport via proton symport, reversible (periplasm), encoded by ECDH1ME8569_2699 or ECDH1ME8569_3018.
- Phosphoenolpyruvate [cytosol] + Galactitol [periplasm] => Galactitol 1-phosphate [cytosol] + Pyruvate [cytosol]. Galactitol transport via PEP:Pyr PTS (periplasm), encoded by ECDH1ME8569_2028 and ECDH1ME8569_o0043 and ECDH1ME8569_2026 and ECDH1ME8569_2349 and ECDH1ME8569_2350.
- D-Galacturonate [periplasm] + H+ [periplasm] <=> H+ [cytosol] + D-Galacturonate [cytosol]. D-galacturonate transport via proton symport, reversible (periplasm), encoded by ECDH1ME8569_2988.
- H2O [cytosol] + ATP [cytosol] + D-Galactose [periplasm] => D-Galactose [cytosol] + H+ [cytosol] + Phosphate [cytosol] + ADP [cytosol]. D-galactose transport via ABC system (periplasm) (EC 3.6.3.17), encoded by (ECDH1ME8569_2085 and ECDH1ME8569_2086 and ECDH1ME8569_2084) or (ECDH1ME8569_4087 and ECDH1ME8569_4084 and ECDH1ME8569_4085 and ECDH1ME8569_4086).
- D-Galactose [periplasm] + H+ [periplasm] => H+ [cytosol] + D-Galactose [cytosol]. D-galactose transport in via proton symport (periplasm), encoded by ECDH1ME8569_2843.
- 2 Phosphate [cytosol] + D-Glucosamine 6-phosphate [periplasm] => D-Glucosamine 6-phosphate [cytosol] + 2 Phosphate [periplasm]. D-Glucosamine 6-phosphate transport via phosphate antiport (periplasm), encoded by ECDH1ME8569_3551.
- D-Glucosamine [periplasm] + Phosphoenolpyruvate [cytosol] => D-Glucosamine 6-phosphate [cytosol] + Pyruvate [cytosol]. D-glucosamine transport via PEP:Pyr PTS (periplasm), encoded by ECDH1ME8569_1762 and ECDH1ME8569_1763 and ECDH1ME8569_1764 and ECDH1ME8569_2349 and ECDH1ME8569_2350.
- H+ [periplasm] + D-Gluconate [periplasm] <=> H+ [cytosol] + D-Gluconate [cytosol]. D-gluconate transport via proton symport, reversible (periplasm), encoded by ECDH1ME8569_4179 or ECDH1ME8569_3313 or ECDH1ME8569_3294 or ECDH1ME8569_4119.
- H+ [periplasm] + D-Glucarate [periplasm] <=> H+ [cytosol] + D-Glucarate [cytosol]. D-glucarate transport via proton symport, reversible (periplasm), encoded by ECDH1ME8569_3018 or ECDH1ME8569_2699.
- D-Glucuronate [periplasm] + H+ [periplasm] <=> H+ [cytosol] + D-Glucuronate [cytosol]. D-glucuronate transport via proton symport, reversible (periplasm), encoded by ECDH1ME8569_3779 or ECDH1ME8569_2988.
- H2O [cytosol] + ATP [cytosol] + D-Glucose [periplasm] => Phosphate [cytosol] + ADP [cytosol] + H+ [cytosol] + D-Glucose [cytosol]. D-glucose transport via ABC system (periplasm) (EC 3.6.3.17), encoded by ECDH1ME8569_2085 and ECDH1ME8569_2086 and ECDH1ME8569_2084.
- Phosphoenolpyruvate [cytosol] + D-Glucose [periplasm] => D-Glucose 6-phosphate [cytosol] + Pyruvate [cytosol]. D-glucose transport via PEP:Pyr PTS (periplasm), encoded by (ECDH1ME8569_2351 and ECDH1ME8569_1564 and ECDH1ME8569_2349 and ECDH1ME8569_2350) or (ECDH1ME8569_2351 and ECDH1ME8569_1036 and ECDH1ME8569_2349 and ECDH1ME8569_2350) or (ECDH1ME8569_1762 and ECDH1ME8569_1763 and ECDH1ME8569_1764 and ECDH1ME8569_2349 and ECDH1ME8569_2350).
- D-Glucose [periplasm] + H+ [periplasm] => H+ [cytosol] + D-Glucose [cytosol]. D-glucose transport in via proton symport (periplasm), encoded by ECDH1ME8569_2843.
- L-Glutamine [periplasm] + H2O [cytosol] + ATP [cytosol] => H+ [cytosol] + ADP [cytosol] + L-Glutamine [cytosol] + Phosphate [cytosol]. L-glutamine transport via ABC system (periplasm) (EC 3.6.3.21), encoded by ECDH1ME8569_0764 and ECDH1ME8569_0763 and ECDH1ME8569_0762.
- H2O [cytosol] + ATP [cytosol] + L-Glutamate [periplasm] => ADP [cytosol] + H+ [cytosol] + Phosphate [cytosol] + L-Glutamate [cytosol]. L-glutamate transport via ABC system (periplasm) (EC 3.6.3.21), encoded by ECDH1ME8569_0624 and ECDH1ME8569_0623 and ECDH1ME8569_0622 and ECDH1ME8569_0621.
- L-Glutamate [periplasm] + 4-Aminobutanoate [cytosol] <=> L-Glutamate [cytosol] + 4-Aminobutanoate [periplasm]. 4-aminobutyrate/glutamate antiport (periplasm), encoded by ECDH1ME8569_1435.
- 4-Aminobutanoate [periplasm] + H+ [periplasm] => 4-Aminobutanoate [cytosol] + H+ [cytosol]. 4-aminobutyrate transport in via proton symport (periplasm), encoded by ECDH1ME8569_2579.
- L-Glutamate [periplasm] + H+ [periplasm] <=> H+ [cytosol] + L-Glutamate [cytosol]. L-glutamate transport via proton symport, reversible (periplasm), encoded by ECDH1ME8569_3935.
- Sodium [periplasm] + L-Glutamate [periplasm] => Sodium [cytosol] + L-Glutamate [cytosol]. Na+/glutamate symport (periplasm), encoded by ECDH1ME8569_3538.
- D-Glyceraldehyde [periplasm] <=> D-Glyceraldehyde [cytosol]. Glyceraldehyde facilitated diffusion (periplasm), encoded by ECDH1ME8569_3796.
- H2O [cytosol] + ATP [cytosol] + Glycine betaine [periplasm] => Phosphate [cytosol] + ADP [cytosol] + H+ [cytosol] + Glycine betaine [cytosol]. Glycine betaine transport via ABC system (periplasm), encoded by ECDH1ME8569_2064 and ECDH1ME8569_2065 and ECDH1ME8569_2066 and ECDH1ME8569_2067.
- Glycine betaine [periplasm] + H+ [periplasm] => H+ [cytosol] + Glycine betaine [cytosol]. Glycine betaine transport via proton symport (periplasm), encoded by ECDH1ME8569_1745 or ECDH1ME8569_3970.
- H2O [cytosol] + ATP [cytosol] + Glycerol 2-phosphate [periplasm] => H+ [cytosol] + Phosphate [cytosol] + ADP [cytosol] + Glycerol 2-phosphate [cytosol]. Sn-Glycerol 2-phosphate transport via ABC system (periplasm), encoded by ECDH1ME8569_3329 and ECDH1ME8569_3330 and ECDH1ME8569_3327 and ECDH1ME8569_3328.
- H2O [cytosol] + ATP [cytosol] + Glycerol 3-phosphate [periplasm] => H+ [cytosol] + Glycerol 3-phosphate [cytosol] + ADP [cytosol] + Phosphate [cytosol]. Sn-Glycerol 3-phosphate transport via ABC system (periplasm) (EC 3.6.3.20), encoded by ECDH1ME8569_3329 and ECDH1ME8569_3330 and ECDH1ME8569_3327 and ECDH1ME8569_3328.
- Glycerol 3-phosphate [periplasm] + Phosphate [cytosol] => Glycerol 3-phosphate [cytosol] + Phosphate [periplasm]. Glycerol-3-phosphate : phosphate antiporter (periplasm), encoded by ECDH1ME8569_2175.
- (R)-Glycerate [periplasm] + H+ [periplasm] <=> H+ [cytosol] + (R)-Glycerate [cytosol]. D-glycerate transport via proton symport, reversible (periplasm), encoded by ECDH1ME8569_2699 or ECDH1ME8569_3018.
- H+ [periplasm] + Glycolate [periplasm] <=> H+ [cytosol] + Glycolate [cytosol]. Glycolate transport via proton symport, reversible (periplasm), encoded by ECDH1ME8569_3488 or ECDH1ME8569_2874.
- Sodium [periplasm] + Glycolate [periplasm] => Glycolate [cytosol] + Sodium [cytosol]. Glycolate transport via sodium symport (periplasm), encoded by ECDH1ME8569_3925.
- Glycerol [cytosol] <=> Glycerol [periplasm]. Glycerol transport via channel (periplasm), encoded by ECDH1ME8569_3796 (can also be spontaneous).
- H+ [periplasm] + Glycine [periplasm] => H+ [cytosol] + Glycine [cytosol]. Glycine transport in via proton symport (periplasm), encoded by ECDH1ME8569_4065 or ECDH1ME8569_1745.
- H+ [periplasm] + Glycine [periplasm] <=> H+ [cytosol] + Glycine [cytosol]. GLYt2rpp, no gene assigned.
- Sodium [periplasm] + Glycine [periplasm] => Glycine [cytosol] + Sodium [cytosol]. Glycine transport in via sodium symport (periplasm), encoded by ECDH1ME8569_0007.
- Guanosine [periplasm] + H+ [periplasm] => Guanosine [cytosol] + H+ [cytosol]. Guanosine transport in via proton symport (periplasm), encoded by ECDH1ME8569_2864.
- Guanine [periplasm] + H+ [periplasm] => H+ [cytosol] + Guanine [cytosol]. Guanine transport in via proton symport (periplasm), encoded by ECDH1ME8569_3539.
- Guanine [periplasm] <=> Guanine [cytosol]. Guanine transport via diffusion (periplasm), no gene assigned.
- H2O [periplasm] <=> H2O [cytosol]. H2O transport via diffusion (periplasm), encoded by ECDH1ME8569_0827 (can also be spontaneous).
- Hydrogen sulfide [cytosol] => Hydrogen sulfide [periplasm]. H2s transport (periplasm), spontaneous (no gene).
- H2 [periplasm] <=> H2 [cytosol]. Hydrogen transport diffusion (periplasm), spontaneous (no gene).
- 3-hydroxycinnamic acid [periplasm] + H+ [periplasm] <=> 3-hydroxycinnamic acid [cytosol] + H+ [cytosol]. 3-hydroxycinnamic acid transport via proton symport, reversible (periplasm), encoded by ECDH1ME8569_0340.
- H+ [periplasm] + Hexanoate (n-C6:0) [periplasm] <=> H+ [cytosol] + Hexanoate (n-C6:0) [cytosol]. Hexanoate transport via proton symport, reversible (periplasm), encoded by ECDH1ME8569_2158.
- H2O [cytosol] + ATP [cytosol] + L-Histidine [periplasm] => H+ [cytosol] + L-Histidine [cytosol] + ADP [cytosol] + Phosphate [cytosol]. L-histidine transport via ABC system (periplasm) (EC 3.6.3.21), encoded by ECDH1ME8569_2247 and ECDH1ME8569_2245 and ECDH1ME8569_2244 and ECDH1ME8569_2246.
- H+ [periplasm] + L-Histidine [periplasm] <=> H+ [cytosol] + L-Histidine [cytosol]. L-histidine reversible transport via proton symport (periplasm), encoded by ECDH1ME8569_0106.
- L-Homoserine [cytosol] + H+ [periplasm] => H+ [cytosol] + L-Homoserine [periplasm]. L-homoserineserine efflux via proton symport, encoded by ECDH1ME8569_0766 or ECDH1ME8569_3703.
- 3-(3-hydroxy-phenyl)propionate [periplasm] + H+ [periplasm] <=> H+ [cytosol] + 3-(3-hydroxy-phenyl)propionate [cytosol]. 3-(3-hydroxyphenyl)propionate transport via proton symport, reversible (periplasm), encoded by ECDH1ME8569_0340.
- Hypoxanthine [periplasm] <=> Hypoxanthine [cytosol]. Hypoxanthine transport (periplasm), no gene assigned.
- H+ [periplasm] + L-Idonate [periplasm] <=> H+ [cytosol] + L-Idonate [cytosol]. L-idonate transport via proton symport, reversible (periplasm) (EC 3.6.3), encoded by ECDH1ME8569_4119.
- L-Isoleucine [periplasm] + H2O [cytosol] + ATP [cytosol] => Phosphate [cytosol] + ADP [cytosol] + H+ [cytosol] + L-Isoleucine [cytosol]. L-isoleucine transport via ABC system (periplasm), encoded by ECDH1ME8569_3331 and ECDH1ME8569_3332 and ECDH1ME8569_3334 and ECDH1ME8569_3337 and ECDH1ME8569_3333.
- L-Isoleucine [periplasm] + H+ [periplasm] <=> H+ [cytosol] + L-Isoleucine [cytosol]. L-isoleucine reversible transport via proton symport (periplasm), encoded by ECDH1ME8569_0386.
- H+ [periplasm] + Indole [periplasm] <=> Indole [cytosol] + H+ [cytosol]. Indole transport via proton symport, reversible (periplasm), encoded by ECDH1ME8569_3052.
- myo-Inositol [periplasm] + Sodium [periplasm] => Sodium [cytosol] + myo-Inositol [cytosol]. Na+/myo-inositol symporter (periplasm), encoded by ECDH1ME8569_3565.